AUG25_reduced_model_CF_ZeLa_P6_Bio17 (LewisLabUCSD/iCHO3K): BETA-ALANINE METABOLISM
Organism: an organism or community that the file does not name
9 reactions and 23 genes.

1. Aminobutyraldehyde dehydrogenase (mitochondrial), EC 1.2.1.-, 1.2.1.19, 1.2.1.3
   h2o + NAD+ + 4-aminobutanal -> 2 H+ + NADH + 4-aminobutanoate  (mitochondrion)
   Genes: Aldh2

2. Propenoyl-CoA hydrolase (m), EC 4.2.1.116, 4.2.1.17
   h2o + acryloyl-coa(4-) -> 3-hydroxypropionyl-coa  (mitochondrion)
   Genes: Echs1 or (Hadha and Hadhb) or Auh or Ehhadh

3. 3-hydroxyisobutyryl-Coenzyme A hydrolase (mitochondrial), EC 3.1.2.4
   h2o + 3-hydroxypropionyl-coa -> CoA + H+ + 3-hydroxypropanoate  (mitochondrion)
   Genes: Hibch

4. Spermidine:(acceptor) oxidoreductase
   h2o + o2 + spermidine -> hydrogen peroxide + 4-aminobutanal + 1 3 diaminopropane c3h12n2  (cytosol)
   Genes: Smox

5. 1,3-Diaminopropane:oxygen oxidoreductase (deaminating)
   h2o + o2 + 1 3 diaminopropane c3h12n2 -> ammonium + hydrogen peroxide + beta-aminopropion aldehyde  (cytosol)
   Genes: Aoc3 or LOC100771382 or Aoc2 or LOC100763954

6. beta-Aminopropion aldehyde:NAD+ oxidoreductase
   h2o + NAD+ + beta-aminopropion aldehyde -> 2 H+ + NADH + beta-alanine  (cytosol)
   Genes: LOC100757658 or Aldh7a1 or Aldh9a1 or Aldh1b1 or Aldh1a2 or LOC100761706

7. carnosine synthase
   atp c10h12n5o13p3 + beta-alanine + l-histidine -> H+ + phosphate + adp c10h12n5o10p2 + l-carnosine  (cytosol)
   Genes: Carns1

8. Nalpha-(beta-alanyl)-L-histidine hydrolase IR
   h2o + l-carnosine -> beta-alanine + l-histidine  (cytosol)
   Genes: Cndp1 or Cndp2

9. Aminobutyraldehyde dehydrogenase, EC 1.2.1.-, 1.2.1.19, 1.2.1.3
   h2o + NAD+ + 4-aminobutanal -> 2 H+ + NADH + 4-aminobutanoate  (cytosol)
   Genes: Aldh9a1 or LOC100761706 or LOC100768367 or LOC100768654

Genes: Aoc3, LOC100771382, Aoc2, LOC100763954, Aldh9a1, LOC100761706, LOC100768367, LOC100768654, Aldh2, LOC100757658, Aldh7a1, Aldh1b1, Aldh1a2, Carns1, Cndp1, Cndp2, Echs1, Hadha, Hadhb, Auh, Ehhadh, Smox, Hibch